Pyruvate metabolism in Bradyrhizobium yuanmingense CCBAU 35157
Subsystem of AGORA2 Bradyrhizobium yuanmingense CCBAU 35157, a genome-scale metabolic model of Bradyrhizobium yuanmingense CCBAU 35157, version 2.01. It holds 17 reactions and 30 genes.

- Aminoacetaldehyde + H2O + NAD+ <=> Glycine + 2 H+ + NADH in the cytosol. aldehyde dehydrogenase (aminoacetaldehyde, nad[c]) (EC 1.2.1.3), encoded by IC46_RS28100 or IC46_RS23075 or IC46_RS13175 or IC46_RS19635 or IC46_RS01490.
- Acetyl-CoA + Carboxybiotin-carboxyl-carrier protein => Holocarboxylase (biotin covalent bound to Lys residue of apoC) + Malonyl-CoA in the cytosol. Acetyl-CoA:carbon-dioxide ligase (ADP-forming) (EC 6.4.1.2), encoded by IC46_RS33535 and IC46_RS21430.
- (R)-Acetoin + NAD+ => Diacetyl + H+ + NADH in the cytosol. acetoin dehydrogenase (EC 1.1.1.5), encoded by IC46_RS20860.
- CO2 + NADH + Succinyl-CoA => 2-Oxoglutarate + CoA + NAD+ in the cytosol. 2-Oxogluterate synthase (EC 1.2.4.2, 1.8.1.4, 2.3.1.61), encoded by IC46_RS20875 or IC46_RS20855 or (IC46_RS37775 or IC46_RS20870).
- D-Glyceraldehyde + H+ + NADH <=> Glycerol + NAD+ in the cytosol. alcohol dehydrogenase (glycerol) (EC 1.1.1.1), encoded by IC46_RS12975 or IC46_RS01240 or IC46_RS06850 or IC46_RS28670 or IC46_RS18485 or IC46_RS31730.
- (S)-lactaldehyde + NADP+ <=> H+ + methylglyoxal + NADPH in the cytosol. (S)-Lactaldehyde:NADP+ oxidoreductase (EC 1.1.1.283, 1.2.1.49), encoded by IC46_RS29515.
- Reduced glutathione + methylglyoxal => (R)-S-lactoylglutathionate(1-) in the cytosol. Lactoylglutathione Lyase (EC 4.4.1.5), encoded by IC46_RS05415.
- H2O + (R)-S-lactoylglutathionate(1-) => Reduced glutathione + H+ + D-lactate in the cytosol. Hydroxyacylglutathione Hydrolase (EC 3.1.2.6), encoded by IC46_RS33625.
- 2 Ferricytochrome c + L-lactate => 2 Ferrocytochrome C + 2 H+ + Pyruvate in the cytosol. L-Lactate dehydrogenase, irreversible, encoded by IC46_RS22130 or IC46_RS23215.
- H2O + Pyruvate + Ubiquinone-8 => Acetate + CO2 + Ubiquinol-8 in the cytosol. pyruvate oxidase (EC 1.2.2.2), encoded by IC46_RS22595.
- Acetate + ATP <=> Acetyl phosphate + ADP in the cytosol. acetate kinase (EC 2.7.2.1), encoded by IC46_RS16265 or IC46_RS04875.
- Acetyl phosphate + H2O => Acetate + H+ + phosphate in the cytosol. acylphosphatase (2) (EC 3.6.1.7), encoded by IC46_RS30500.
- Acetyl-CoA + phosphate <=> Acetyl phosphate + CoA in the cytosol. phosphotransacetylase (EC 2.3.1.8), encoded by IC46_RS04880.
- H+ + O2 + phosphate + Pyruvate => Acetyl phosphate + CO2 + Hydrogen peroxide in the cytosol. pyruvate oxidase (EC 1.2.3.3), encoded by IC46_RS12110.
- L-lactate + Ubiquinone-8 => Pyruvate + Ubiquinol-8 in the cytosol. L-Lactate dehydrogenase (ubiquinone) (EC 1.1.2.3), encoded by IC46_RS22130 or IC46_RS23215.
- L-lactate + Menaquinone 8 => Menaquinol 8 + Pyruvate in the cytosol. L-Lactate dehydrogenase (menaquinone) (EC 1.1.2.3), encoded by IC46_RS23215 or IC46_RS22130.
- H+ + Oxaloacetate + phosphate <=> CO2 + H2O + Phosphoenolpyruvate in the cytosol. phosphoenolpyruvate carboxylase, reversible (EC 4.1.1.31), encoded by IC46_RS15970.